Folate metabolism in Escherichia coli MS 85 1
Subsystem of AGORA2 Escherichia coli MS 85 1, a genome-scale metabolic model of Escherichia coli MS 85 1, version 2.01. It holds 29 reactions and 36 genes.

1. 4-amino-4-deoxychorismate synthase, EC 2.6.1.85
   chorismate + L-glutamine => 4-amino-4-deoxychorismate + L-glutamate  (cytosol)
   Genes: 679202.3.1946_21.peg or 679202.3.605_22.peg

2. 4-aminobenzoate synthase, EC 4.1.3.38
   4-amino-4-deoxychorismate => 4-Aminobenzoate + proton + Pyruvate  (cytosol)
   Genes: 679202.3.4026.peg

3. dihydropteroate synthase, EC 2.5.1.15
   2-Amino-4-hydroxy-6-hydroxymethyl-7,8-dihydropteridine + 4-Aminobenzoate => Dihydropteroate + Water  (cytosol)
   Genes: (HMPREF9350_RS20785 or WP_000764731.1) or WP_000445231.1

4. dihydrofolate synthase, EC 6.3.2.12
   ATP + Dihydropteroate + L-glutamate => ADP + 7,8-Dihydrofolate + proton + hydrogenphosphate  (cytosol)
   Genes: 679202.3.2739_11_19.peg

5. dihydrofolate reductase, EC 1.5.1.3
   7,8-Dihydrofolate + Nicotinamide adenine dinucleotide phosphate <=> Folate + Nicotinamide adenine dinucleotide phosphate - reduced  (cytosol)
   Genes: HMPREF9350_RS21900 or (WP_024198497.1 or HMPREF9350_RS0126565 or WP_000624375.1 or HMPREF9350_RS00875)

6. Dihydrofolate Reductase, EC 1.5.1.3
   7,8-Dihydrofolate + proton + Nicotinamide adenine dinucleotide phosphate - reduced <=> Nicotinamide adenine dinucleotide phosphate + 5,6,7,8-Tetrahydrofolate  (cytosol)
   Genes: 679202.3.2131_12.peg

7. 5-Formyltetrahydrofolate:L-glutamate N-formiminotransferase
   5-formyltetrahydrofolate(2-) + L-glutamate <=> proton + N-Formyl-L-glutamate + 5,6,7,8-Tetrahydrofolate  (cytosol)
   Genes: HMPREF9350_RS16945 or WP_000004454.1

8. TetrahydrofolateL-glutamate gamma-ligase (ADP-forming), EC 6.3.2.17
   ATP + L-glutamate + 5,6,7,8-Tetrahydrofolate => ADP + proton + hydrogenphosphate + Tetrahydrofolyl-[Glu](2)  (cytosol)
   Genes: 679202.3.2739_11_19.peg

9. Glutamate formiminotransferase (EC 2.1.2.5) @ Glutamate formyltransferase
   5-Formiminotetrahydrofolate + L-glutamate <=> N-Formimidoyl-L-glutamate + proton + 5,6,7,8-Tetrahydrofolate  (cytosol)
   Genes: WP_000004454.1 or HMPREF9350_RS16945

10. Glycine Cleavage System, EC 2.1.2.10
   Glycine + Nicotinamide adenine dinucleotide + 5,6,7,8-Tetrahydrofolate => Carbon dioxide + 5,10-Methylenetetrahydrofolate + Nicotinamide adenine dinucleotide - reduced + Ammonium  (cytosol)
   Genes: HMPREF9350_RS18525 or WP_001028614.1

11. methylenetetrahydrofolate reductase NADPH2, EC 1.5.1.20
   5-Methyltetrahydrofolate + Nicotinamide adenine dinucleotide phosphate <=> 2 proton + 5,10-Methylenetetrahydrofolate + Nicotinamide adenine dinucleotide phosphate - reduced  (cytosol)
   Genes: WP_000007523.1 or HMPREF9350_RS05925

12. Methylenetetrahydrofolate Dehydrogenase (NADP), EC 1.5.1.5
   5,10-Methylenetetrahydrofolate + Nicotinamide adenine dinucleotide phosphate <=> 5,10-Methenyltetrahydrofolate + Nicotinamide adenine dinucleotide phosphate - reduced  (cytosol)
   Genes: HMPREF9350_RS17040 and HMPREF9350_RS17040

13. aminomethyltransferase
   5-formyltetrahydrofolate(2-) + proton <=> Water + 5,10-Methenyltetrahydrofolate  (cytosol)
   Genes: HMPREF9350_RS18525 or WP_001028614.1

14. Methenyltetrahydrofolate Cyclohydrolase, EC 3.5.4.9
   Water + 5,10-Methenyltetrahydrofolate <=> 10-Formyltetrahydrofolate + proton  (cytosol)
   Genes: HMPREF9350_RS17040 and HMPREF9350_RS17040

15. Folylpolyglutamate Synthetase (10Fthf), EC 6.3.2.17
   10-Formyltetrahydrofolate + ATP + 4 L-glutamate => 10-formyltetrahydrofolate-[Glu](5) + ADP + 3 Water + proton + hydrogenphosphate  (cytosol)
   Genes: HMPREF9350_RS12945 and HMPREF9350_RS12945

16. formyltetrahydrofolate deformylase, EC 3.5.1.10
   10-Formyltetrahydrofolate + Water => Formate + proton + 5,6,7,8-Tetrahydrofolate  (cytosol)
   Genes: WP_000555849.1 or HMPREF9350_RS11465

17. rxn03005
   N2-Formyl-N1-(5-phospho-D-ribosyl)glycinamide + 2 proton + 5,6,7,8-Tetrahydrofolate <=> N1-(5-Phospho-D-ribosyl)glycinamide + Water + 5,10-Methenyltetrahydrofolate  (cytosol)
   Genes: WP_001028614.1 or HMPREF9350_RS18525

18. dihydropteroate synthase, EC 2.5.1.15
   2-Amino-4-hydroxy-6-hydroxymethyl-7,8-dihydropteridine diphosphate + 4-Aminobenzoate => Dihydropteroate + Diphosphate  (cytosol)
   Genes: 679202.3.1057.peg or 679202.3.4796.peg or 679202.3.5296.peg

19. alkaline phosphatase (Dihydroneopterin), EC 3.1.3.1
   7,8-dihydroneopterin 3-triphosphate(4-) + 3 Water => Dihydroneopterin + 2 proton + 3 hydrogenphosphate  (cytosol)
   Genes: WP_001356231.1 or HMPREF9350_RS17720

20. dihydroneopterin aldolase, EC 4.1.2.25
   Dihydroneopterin => 2-Amino-4-hydroxy-6-hydroxymethyl-7,8-dihydropteridine + glycolaldehyde  (cytosol)
   Genes: 679202.3.931_7.peg

21. 2-amino-4-hydroxy-6-hydroxymethyldihydropteridine diphosphokinase, EC 2.7.6.3
   2-Amino-4-hydroxy-6-hydroxymethyl-7,8-dihydropteridine + ATP => 2-Amino-4-hydroxy-6-hydroxymethyl-7,8-dihydropteridine diphosphate + AMP + proton  (cytosol)
   Genes: 679202.3.2958.peg

22. Meso-diaminopimelate D-dehydrogenase, EC 1.4.1.16
   meso-2,6-Diaminoheptanedioate + Water + Nicotinamide adenine dinucleotide phosphate <=> proton + L-2-Amino-6-oxopimelate + Nicotinamide adenine dinucleotide phosphate - reduced + Ammonium  (cytosol)
   Genes: 679202.3.1229.peg

23. Dihydroneopterin triphosphate pyrophosphatase, EC 3.6.1.-
   7,8-dihydroneopterin 3-triphosphate(4-) + Water => Dihydroneopterin monophosphate + proton + Diphosphate  (cytosol)

24. Dihydroneopterin monophosphate dephosphorylase, EC 3.6.1.-
   Dihydroneopterin monophosphate + Water => Dihydroneopterin + hydrogenphosphate  (cytosol)

25. 5-Formethyltetrahydrofolate Cyclo-Ligase, EC 6.3.3.2
   5-formyltetrahydrofolate(2-) + ATP => ADP + 5,10-Methenyltetrahydrofolate + hydrogenphosphate  (cytosol)
   Genes: HMPREF9350_RS19545 or WP_000192748.1

26. GTP 7, 8-8, 9-Dihydrolase, EC 3.5.4.16
   GTP + Water => Formamidopyrimidine nucleoside triphosphate  (cytosol)
   Genes: HMPREF9350_RS13925 or (WP_001065695.1 or HMPREF9350_RS10145)

27. Formamidopyrimidine Nucleoside Triphosphate 7, 8-8, 9-Dihydrolase, EC 3.5.4.16
   Formamidopyrimidine nucleoside triphosphate + Water => 2,5-Diaminopyrimidine nucleoside triphosphate + Formate + proton  (cytosol)
   Genes: HMPREF9350_RS13925 or (WP_001065695.1 or HMPREF9350_RS10145)

28. GTP 7, 8-8, 9-Dihydrolase, EC 3.5.4.16
   2,5-Diaminopyrimidine nucleoside triphosphate => 2,5-Diamino-6-(5-triphosphoryl-3,4-trihydroxy-2-oxopentyl)- amino-4-oxopyrimidine  (cytosol)
   Genes: HMPREF9350_RS13925 or (WP_001065695.1 or HMPREF9350_RS10145)

29. 2-Amino-4-Hydroxy-6- (Erythro-1, 2, 3-Trihydroxypropyl) Dihydropteridine Triphosphate 7, 8-8, 9-Dihydrolase, EC 3.5.4.16
   7,8-dihydroneopterin 3-triphosphate(4-) + Water => 2,5-Diamino-6-(5-triphosphoryl-3,4-trihydroxy-2-oxopentyl)- amino-4-oxopyrimidine  (cytosol)
   Genes: HMPREF9350_RS13925 or (WP_001065695.1 or HMPREF9350_RS10145)